Path2Models BMID000000141251: Terpenoid backbone biosynthesis
Organism: Acetobacter pasteurianus IFO 3283-03
14 reactions and 10 genes.
The model assigns no subsystems; reactions are grouped by the KEGG pathway of their KEGG reaction, so a group may be only a fragment of its pathway. Arrows are two-way because the pipeline did not curate directions.

reaction | equation | compartment | EC | gene rule | PMID
MNXR1819_i: 1-Deoxy-D-xylulose-5-phosphate pyruvate-lyase (carboxylating) | H(+) + pyruvate + D-glyceraldehyde 3-phosphate <=> CO(2) + 1-deoxy-D-xylulose 5-phosphate(2-) | intracellular | 2.2.1.7 | APA03_03970 or APA03_14940 | -
MNXR1818_i: 1-Deoxy-D-xylulose-5-phosphate isomeroreductase | H(+) + NADPH + 1-deoxy-D-xylulose 5-phosphate(2-) <=> 2-C-methyl-D-erythritol 4-phosphate(2-) + NADP(+) | intracellular | 1.1.1.267 | APA03_06540 | -
MNXR3483_i: CTP: 2-C-Methyl-D-erythritol 4-phosphate cytidylyltransferase | H(+) + diphosphate(3-) + 4-CDP-2-C-methyl-D-erythritol(2-) <=> H(+) + 2-C-methyl-D-erythritol 4-phosphate(2-) + CTP(3-) | intracellular | 2.7.7.60 | APA03_17540 | -
MNXR57608_i: dimethyallyl diphosphate:NADP+ oxidoreductase | Dimethylallyl diphosphate + H2O + NADP(+) <=> H(+) + NADPH + 1-hydroxy-2-methyl-2-(E)-butenyl 4-diphosphate | intracellular | 1.17.1.2 | APA03_19770 | -
MNXR57061_i: (E)-4-hydroxy-3-methylbut-2-en-1-yl-diphosphate:oxidized ferredoxin oxidoreductase (hydrating) | H(+) + 2-C-methyl-D-erythritol 2,4-cyclic diphosphate(2-) + 2 reduced ferredoxin <=> 2 oxidized ferredoxin + H2O + 1-hydroxy-2-methyl-2-(E)-butenyl 4-diphosphate | intracellular | 1.17.7.1 | APA03_11300 | -
MNXR55241_i: R08210 | Dimethylallyl diphosphate + H2O + NAD(+) <=> H(+) + NADH(2-) + 1-hydroxy-2-methyl-2-(E)-butenyl 4-diphosphate | intracellular | 1.17.1.2 | APA03_19770 | -
MNXR57060_i: isopentenyl-diphosphate:NAD(P)+ oxidoreductase | H2O + NADP(+) + Isopentenyl diphosphate <=> H(+) + NADPH + 1-hydroxy-2-methyl-2-(E)-butenyl 4-diphosphate | intracellular | 1.17.1.2 | APA03_19770 | -
MNXR55660_i: isopentenyl-diphosphate:NAD+ oxidoreductase | H2O + NAD(+) + Isopentenyl diphosphate <=> H(+) + NADH(2-) + 1-hydroxy-2-methyl-2-(E)-butenyl 4-diphosphate | intracellular | 1.17.1.2 | APA03_19770 | -
MNXR1102_i: ATP:4-(Cytidine 5'-diphospho)-2-C-methyl-D-erythritol 2-phosphotransferase | H(+) + 4-CDP-2-C-methyl-D-erythritol 2-phosphate + ADP <=> 4-CDP-2-C-methyl-D-erythritol(2-) + ATP | intracellular | 2.7.1.148 | APA03_04030 | -
MNXR3474_i: 2-Phospho-4-(cytidine 5'-diphospho)-2-C-methyl-D-erythritol CMP-lyase (cyclizing) | 4-CDP-2-C-methyl-D-erythritol 2-phosphate <=> 2-C-methyl-D-erythritol 2,4-cyclic diphosphate(2-) + CMP | intracellular | 4.6.1.12 | APA03_17540 | -
MNXR55238_i: GPPSYN-RXN | Dimethylallyl diphosphate + Isopentenyl diphosphate <=> Geranyl diphosphate + diphosphate(3-) | intracellular | 2.5.1.1, 2.5.1.10, 2.5.1.29 | APA03_14930 | -
MNXR55607_i: Geranyl-diphosphate:isopentenyl-diphosphate geranyltrans-transferase | Geranyl diphosphate + Isopentenyl diphosphate <=> diphosphate(3-) + Farnesyl diphosphate | intracellular | 2.5.1.1, 2.5.1.10, 2.5.1.29 | APA03_14930 | -
MNXR55990_i: (2E,6E)-farnesyl-diphosphate:isopentenyl-diphosphate cistransferase (adding 8 isopentenyl units) | Farnesyl diphosphate + 8 Isopentenyl diphosphate <=> 8 diphosphate(3-) + Undecaprenyl diphosphate | intracellular | 2.5.1.31 | APA03_06520 | -
MNXR55805_i: (2E,6E)-farnesyl-diphosphate:isopentenyl-diphosphate farnesyltranstransferase (adding 5 isopentenyl units) | Farnesyl diphosphate + 5 Isopentenyl diphosphate <=> 5 diphosphate(3-) + all-trans-Octaprenyl diphosphate | intracellular | 2.5.1.90 | APA03_10630 | -